Pantothenate and CoA biosynthesis in Geobacillus sp. (strain Y412MC52)
Subsystem of Path2Models BMID000000141119, a genome-scale metabolic model of Geobacillus sp. (strain Y412MC52). It holds 23 reactions and 38 genes.
The model assigns no subsystems; reactions are grouped by the KEGG pathway of their KEGG reaction, so a group may be only a fragment of its pathway. Arrows are two-way because the pipeline did not curate directions.

1. pyruvate:pyruvate acetaldehydetransferase (decarboxylating), EC 2.2.1.6, 4.1.3.18
   H(+) + 2 pyruvate <=> CO(2) + 2-acetyllactate  (intracellular)
   Genes: GYMC52_0374 or GYMC52_2697 or GYMC52_2698 or MetaCyc_GH52_2791_MONOMER or MetaCyc_GH52_2792_MONOMER

2. 2,3-Dihydroxy-3-methylbutanoate:NADP+ oxidoreductase (isomerizing), EC 1.1.1.86
   H(+) + 2-acetyllactate + NADPH <=> NADP(+) + 2,3-dihydroxy-3-methylbutanoate  (intracellular)
   Genes: GYMC52_2695 or MetaCyc_GH52_2789_MONOMER

3. 2,3-Dihydroxy-3-methylbutanoate hydro-lyase, EC 4.2.1.9
   2,3-dihydroxy-3-methylbutanoate <=> H2O + 3-methyl-2-oxobutanoate  (intracellular)
   Genes: GYMC52_2001 or MetaCyc_GH52_2090_MONOMER

4. L-Valine:2-oxoglutarate aminotransferase, EC 2.6.1.42, 2.6.1.6
   3-methyl-2-oxobutanoate + L-glutamate <=> L-valine zwitterion + 2-oxoglutarate  (intracellular)
   Genes: GYMC52_2699 or GYMC52_2403 or MetaCyc_GH52_2793_MONOMER

5. 5,10-Methylenetetrahydrofolate:3-methyl-2-oxobutanoate hydroxymethyltransferase, EC 2.1.2.11
   (6R)-5,10-methylenetetrahydrofolate + H2O + 3-methyl-2-oxobutanoate <=> (6S)-5,6,7,8-tetrahydrofolate + 2-dehydropantoate  (intracellular)
   Genes: GYMC52_2160 or MetaCyc_GH52_2255_MONOMER

6. (R)-Pantoate:NADP+ 2-oxidoreductase, EC 1.1.1.169
   H(+) + NADPH + 2-dehydropantoate <=> NADP(+) + (R)-pantoate  (intracellular)
   Genes: GYMC52_0526 or GYMC52_1008 or MetaCyc_GH52_600_MONOMER or MetaCyc_GH52_1083_MONOMER

7. 5,6-Dihydrouracil:NADP+ oxidoreductase, EC 1.3.1.1, 1.3.1.2
   H(+) + uracil + NADPH <=> NADP(+) + 5,6-dihydrouracil  (intracellular)
   Genes: MetaCyc_GH52_1417_MONOMER

8. 5,6-Dihydrouracil amidohydrolase, EC 3.5.2.2
   H2O + 5,6-dihydrouracil <=> H(+) + N-carbamoyl-beta-alaninate  (intracellular)
   Genes: GYMC52_1342 or MetaCyc_GH52_3713_MONOMER or MetaCyc_GH52_3716_MONOMER or MetaCyc_GH52_1418_MONOMER

9. N-Carbamoyl-beta-alanine amidohydrolase, EC 3.5.1.6
   2 H(+) + H2O + N-carbamoyl-beta-alaninate <=> CO(2) + beta-alanine zwitterion + NH4(+)  (intracellular)
   Genes: MetaCyc_GH52_1415_MONOMER

10. (R)-Pantoate:beta-alanine ligase (AMP-forming), EC 6.3.2.1
   H(+) + diphosphate(3-) + AMP + (R)-pantothenate <=> beta-alanine zwitterion + ATP + (R)-pantoate  (intracellular)
   Genes: GYMC52_2159 or MetaCyc_GH52_2254_MONOMER

11. L-aspartate 1-carboxy-lyase (beta-alanine-forming), EC 4.1.1.11, 4.1.1.15
   H(+) + L-aspartate(1-) <=> CO(2) + beta-alanine zwitterion  (intracellular)
   Genes: GYMC52_2158 or MetaCyc_GH52_2253_MONOMER

12. Pantothenate amidohydrolase, EC 3.5.1.22
   H2O + (R)-pantothenate <=> beta-alanine zwitterion + (R)-pantoate  (intracellular)
   Genes: GYMC52_2159

13. N-[(R)-4'-Phosphopantothenoyl]-L-cysteine carboxy-lyase, EC 4.1.1.36
   H(+) + N-[(R)-4-phosphonatopantothenoyl]-L-cysteinate <=> CO(2) + D-pantetheine 4'-phosphate  (intracellular)
   Genes: GYMC52_1073 or MetaCyc_GH52_1148_MONOMER

14. ATP:pantothenate 4'-phosphotransferase, EC 2.7.1.33, 2.7.1.34
   H(+) + D-pantetheine 4'-phosphate + ADP <=> pantetheine + ATP  (intracellular)
   Genes: GYMC52_0063

15. ATP:pantetheine-4'-phosphate adenylyltransferase, EC 2.7.7.3
   H(+) + ATP + D-pantetheine 4'-phosphate <=> diphosphate(3-) + 3'-dephospho-CoA(2-)  (intracellular)
   Genes: GYMC52_0999 or MetaCyc_GH52_1074_MONOMER

16. ATP:dephospho-CoA 3'-phosphotransferase, EC 2.7.1.24
   H(+) + CoA + ADP <=> ATP + 3'-dephospho-CoA(2-)  (intracellular)
   Genes: GYMC52_2763 or MetaCyc_GH52_2857_MONOMER

17. Dephospho-CoA nucleotidohydrolase, EC 3.6.1.9
   H2O + 3'-dephospho-CoA(2-) <=> 2 H(+) + AMP + D-pantetheine 4'-phosphate  (intracellular)
   Genes: GYMC52_0999

18. [Acyl-carrier-protein] 4'-pantetheine-phosphohydrolase, EC 3.1.4.14
   H2O + holo-[acyl-carrier protein] <=> apo-[acyl-carrier protein] + D-pantetheine 4'-phosphate  (intracellular)

19. CoA:apo-[acyl-carrier-protein] pantetheinephosphotransferase, EC 2.7.8.-, 2.7.8.7
   CoA + apo-[acyl-carrier protein] <=> adenosine 3',5'-bisphosphate + holo-[acyl-carrier protein]  (intracellular)
   Genes: GYMC52_0211 or MetaCyc_GH52_246_MONOMER

20. (R)-4'-Phosphopantothenate:L-cysteine ligase, EC 6.3.2.5
   H(+) + diphosphate(3-) + AMP + N-[(R)-4-phosphonatopantothenoyl]-L-cysteinate <=> ATP + (R)-4'-phosphopantothenate + L-cysteine zwitterion  (intracellular)
   Genes: GYMC52_1073

21. (R)-4'-Phosphopantothenate:L-cysteine ligase, EC 6.3.2.5
   (R)-4'-phosphopantothenate + L-cysteine zwitterion + CTP(3-) <=> H(+) + diphosphate(3-) + CMP + N-[(R)-4-phosphonatopantothenoyl]-L-cysteinate  (intracellular)
   Genes: GYMC52_1073 or MetaCyc_GH52_1148_MONOMER

22. ATP:pantothenate 4'-phosphotransferase, EC 2.7.1.33
   H(+) + N-[(R)-4-phosphonatopantothenoyl]-L-cysteinate + ADP <=> ATP + N-[(R)-pantothenoyl]-L-cysteinate  (intracellular)
   Genes: GYMC52_0063

23. ATP:pantothenate 4'-phosphotransferase, EC 2.7.1.33
   H(+) + (R)-4'-phosphopantothenate + ADP <=> ATP + (R)-pantothenate  (intracellular)
   Genes: GYMC52_0063 or MetaCyc_GH52_76_MONOMER